One subsystem of iCre1355_mixo (FarukEfe/McMasterU-iGEM-2025-Modelling), a genome-scale metabolic model of Chlamydomonas reinhardtii: 18 reactions and 3 genes.

1. alpha-carotene transport
   alpha-Carotene [chloroplast] <=> alpha-Carotene [thylakoid Lumen]

2. beta carotene transport (Thylakoid Lumen)
   beta-Carotene [thylakoid Lumen] <=> beta-Carotene [chloroplast]

3. chlorophyll a transport, lumen
   Chlorophyll a [chloroplast] <=> Chlorophyll a [thylakoid Lumen]

4. chlorophyllide b transport, lumen
   Chlorophyllide b [chloroplast] <=> Chlorophyllide b [thylakoid Lumen]

5. gamma-carotene transport
   gamma-Carotene [chloroplast] <=> gamma-Carotene [thylakoid Lumen]

6. Geranylgeranyl diphosphate transport via diffusion, thylakoid lumen
   Geranylgeranyl diphosphate [chloroplast] <=> Geranylgeranyl diphosphate [thylakoid Lumen]

7. oxidized glutathione transport via diffusion, lumen
   Oxidized glutathione [chloroplast] <=> Oxidized glutathione [thylakoid Lumen]

8. reduced glutathione transport via diffusion, lumen
   Reduced glutathione [chloroplast] <=> Reduced glutathione [thylakoid Lumen]

9. H2O transport by passive diffusion, Thylakoid Lumen
   H2O [thylakoid Lumen] <=> H2O [chloroplast]
   Genes: Cre12.g549300.t1.2 or Cre17.g711250.t1.2

10. Divalent cation (Mg2+) transport system, thylakoid
   Magnesium [chloroplast] <=> Magnesium [thylakoid Lumen]
   Genes: Cre13.g564650.t1.1

11. NADPH transport  by free diffusion, Thylakoid Lumen
   NADPH [chloroplast] <=> NADPH [thylakoid Lumen]

12. NADP transport  by free diffusion, Thylakoid Lumen
   NADP+ [chloroplast] <=> NADP+ [thylakoid Lumen]

13. O2 transport (diffusion), Thylakoid Lumen
   O2 [chloroplast] <=> O2 [thylakoid Lumen]

14. Isopentenyl diphosphate transport via diffusion, thylakoid lumen
   Phytyl diphosphate [chloroplast] <=> Phytyl diphosphate [thylakoid Lumen]

15. Diphosphate transport via diffusion, thylakoid lumen
   Diphosphate [chloroplast] <=> Diphosphate [thylakoid Lumen]

16. Ascorbate transport, Thylakoid Lumen
   Ascorbate [chloroplast] <=> Ascorbate [thylakoid Lumen]

17. chlorophyllide a transport via ABC system, thylakoid lumen
   Chlorophyllide a [thylakoid Lumen] + ATP [chloroplast] + H2O [chloroplast] => Chlorophyllide a [chloroplast] + ADP [chloroplast] + Phosphate [chloroplast] + H+ [chloroplast]

18. chlorophyllide a transport via ABC system, thylakoid lumen
   Chlorophyllide a [chloroplast] + ATP [chloroplast] + H2O [chloroplast] => Chlorophyllide a [thylakoid Lumen] + ADP [chloroplast] + Phosphate [chloroplast] + H+ [chloroplast]

Genes: Cre12.g549300.t1.2, Cre17.g711250.t1.2, Cre13.g564650.t1.1

Subsystem: Transport, thylakoid lumen